One subsystem of KBase model GCF_000195855.1, a genome-scale metabolic model of Mycobacterium leprae TN: 11 reactions and 8 genes.
The model file names no subsystems; reactions are grouped by the subsystem or pathway that their identifiers have in BiGG, VMH, KEGG or MetaCyc, so a group may be only a fragment of its pathway.

1. (S)-malate:NAD+ oxidoreductase, EC 1.1.1.299, 1.1.1.37
   NAD + L-Malate ⇌ NADH + Oxaloacetate + H+  (cytosol)
   Genes: ML1091

2. acetyl-CoA:oxaloacetate C-acetyltransferase (thioester-hydrolysing), EC 2.3.3.1, 2.3.3.16, 2.3.3.3
   H2O + Acetyl-CoA + Oxaloacetate → CoA + H+ + Citrate  (cytosol)
   Genes: ML2130

3. citrate hydro-lyase (cis-aconitate-forming), EC 4.2.1.3, 4.2.1.4
   Citrate ⇌ H2O + cis-Aconitate  (cytosol)
   Genes: ML1814

4. isocitrate hydro-lyase (cis-aconitate-forming), EC 4.2.1.3
   Isocitrate ⇌ H2O + cis-Aconitate  (cytosol)
   Genes: ML1814

5. Succinate:CoA ligase (ADP-forming), EC 6.2.1.5
   ATP + CoA + Succinate ⇌ ADP + Phosphate + Succinyl-CoA  (cytosol)
   Genes: ML0155 and ML0156

6. succinyl-CoA:enzyme N6-(dihydrolipoyl)lysine S-succinyltransferase, EC 2.3.1.61
   Succinyl-CoA + Dihydrolipoamide ⇌ CoA + S-Succinyldihydrolipoamide  (cytosol)
   Genes: ML1095

7. 3-Carboxy-1-hydroxypropyl-ThPP:lipoamde, EC 1.2.4.2
   Lipoamide + 3-Carboxy-1-hydroxypropyl-ThPP ⇌ TPP + S-Succinyldihydrolipoamide  (cytosol)
   Genes: ML1095

8. 2-Oxoglutarate:Thiamin diphosphate 2-oxidoreductase(decarboxylating, EC 1.2.4.2
   2-Oxoglutarate + TPP + H+ → CO2 + 3-Carboxy-1-hydroxypropyl-ThPP  (cytosol)
   Genes: ML1095

9. (S)-malate hydro-lyase (fumarate-forming), EC 4.2.1.2
   L-Malate ⇌ H2O + Fumarate  (cytosol)
   Genes: ML1947

10. Isocitrate:NADP+ oxidoreductase (decarboxylating), EC 1.1.1.42
   NADP + Isocitrate ⇌ NADPH + H+ + Oxalosuccinate  (cytosol)
   Genes: ML2672

11. oxalosuccinate carboxy-lyase (2-oxoglutarate-forming), EC 1.1.1.42, 4.1.1.-
   H+ + Oxalosuccinate → CO2 + 2-Oxoglutarate  (cytosol)
   Genes: ML2672

Genes: ML2672, ML1095, ML1091, ML0155, ML0156, ML1947, ML1814, ML2130

Subsystem: Citrate cycle (TCA cycle)